Model Exported from COBRA Toolbox (hongzhonglu/yeast_GEM_multi_omics_analysis): Alternate carbon metabolism
Organism: Saccharomyces cerevisiae S288C
5 reactions and 1 gene.

1. 4-nitrophenyl phosphate phosphohydrolase (r_4220)
   H2O + 4-nitrophenyl phosphate <=> H+ + phosphate + 4-nitrophenol  (cytoplasm)
   Genes: PHO13 [YDL236W]
   Note: added after new annotation (PR #142)

2. beta-glucosidase (methyl-alpha-D-glucoside) (r_4390)
   H2O + methyl alpha-D-glucopyranoside <=> D-glucose + methanol  (cytoplasm)

3. arabinose reductase (D-arabinose) (r_4491)
   D-arabinose + H+ + NADPH => NADP(+) + D-arabinitol  (cytoplasm)
   Note: added after the Biolog update (PR #149); D-arabinose_C Source

4. Carboxylic ester hydrolases (r_4569)
   acetate + H+ + Hydroquinone => H2O + 4-hydroxyphenyl acetate  (cytoplasm)
   Note: metabolites observed in metabolomics data (PR #156)

5. 3-oxopropanoate carboxy-lyase (r_4575)
   H+ + 3-oxopropanoate => acetaldehyde + carbon dioxide  (cytoplasm)
   Note: metabolites observed in metabolomics data (PR #156)